One subsystem of Pseudomonas putida KT2440 (brsynth/rptools), a genome-scale metabolic model of Pseudomonas putida KT2440: 8 reactions and 9 genes.

- diphosphate + 1-(5-phospho-beta-D-ribosyl)-ATP <=> ATP + 5-phospho-alpha-D-ribose 1-diphosphate in the cytoplasm. R11895B3D (EC 2.4.2.17), encoded by HIS1_PSEPK. Rhea 18473, 18474; KEGG R01071; MetaNetX MNXR96132.
- 1-(5-phospho-beta-D-ribosyl)-ATP + H2O => H(+) + diphosphate + 1-(5-phospho-beta-D-ribosyl)-5'-AMP in the cytoplasm. R555233E0 (EC 3.6.1.31), encoded by HIS2_PSEPK. Rhea 22828, 22829; KEGG R04035; MetaNetX MNXR103155.
- 1-(5-phospho-beta-D-ribosyl)-5'-AMP + H2O => 1-(5-phospho-beta-D-ribosyl)-5-[(5-phospho-beta-D-ribosylamino)methylideneamino]imidazole-4-carboxamide in the cytoplasm. R2A242E9B (EC 3.5.4.19), encoded by HIS3_PSEPK. Rhea 20049, 20050; KEGG R04037; MetaNetX MNXR103154.
- 1-(5-phospho-beta-D-ribosyl)-5-[(5-phospho-beta-D-ribosylamino)methylideneamino]imidazole-4-carboxamide => 5-[(5-phospho-1-deoxy-D-ribulos-1-ylimino)methylamino]-1-(5-phospho-beta-D-ribosyl)imidazole-4-carboxamide in the cytoplasm. R23B5E05B (EC 5.3.1.16), encoded by HIS4_PSEPK. Rhea 15469, 15470; KEGG R04640; MetaNetX MNXR103169.
- 5-[(5-phospho-1-deoxy-D-ribulos-1-ylimino)methylamino]-1-(5-phospho-beta-D-ribosyl)imidazole-4-carboxamide + L-glutamine => H(+) + D-erythro-1-(imidazol-4-yl)glycerol 3-phosphate + 5-amino-1-(5-phospho-D-ribosyl)imidazole-4-carboxamide + L-glutamate in the cytoplasm. R5B92E7BD (EC 2.4.2.-, 4.1.3.-), encoded by HIS5_PSEPK and HIS6_PSEPK. Rhea 24793, 24794; KEGG R04558; MetaNetX MNXR100811.
- D-erythro-1-(imidazol-4-yl)glycerol 3-phosphate => 3-(imidazol-4-yl)-2-oxopropyl phosphate + H2O in the cytoplasm. R95E42B97 (EC 4.2.1.19), encoded by HIS7_PSEPK. Rhea 11040, 11041; KEGG R03457; MetaNetX MNXR100813.
- 3-(imidazol-4-yl)-2-oxopropyl phosphate + L-glutamate <=> L-histidinol phosphate + 2-oxoglutarate in the cytoplasm. RD462190A (EC 2.6.1.9), encoded by HIS8_PSEPK. Rhea 23744, 23745; KEGG R03243; MetaNetX MNXR95852.
- L-histidinol phosphate + H2O => L-histidinol + phosphate in the cytoplasm. RF3AF94EC (EC 3.1.3.15), encoded by GMHBB_PSEPK. Rhea 14465, 14466; KEGG R03013; MetaNetX MNXR100642.

Subsystem: metacyc:L-histidine biosynthesis